One subsystem of AGORA2 Acinetobacter baumannii AB 2008 15 69, a genome-scale metabolic model of Acinetobacter baumannii AB 2008 15 69, version 2.01: 6 reactions and 3 genes.

- Chloramphenicol + H+ + NADPH <-> H2O + NADP+ + Nitrosochloramphenicol in the cytosol. Chloramphenicol Microbiota nitroreduction, encoded by 1221258.3.1442.peg or 1221258.3.1886.peg or 1221258.3.843.peg.
- 4 H+ [cytosol] + 0.5 O2 [cytosol] + Ubiquinol-8 [cytosol] -> H2O [cytosol] + 4 H+ [periplasm] + Ubiquinone-8 [cytosol]. Cytochrome Cbb3 oxidase (Ubiquinol), periplasmatic, no gene assigned.
- Clonazepam + 3 H+ + 3 NADPH <-> 7-Aminoclonazepam + 2 H2O + 3 NADP+ in the cytosol. Clonazepam Microbiota nitroreduction, encoded by 1221258.3.1442.peg or 1221258.3.1886.peg or 1221258.3.843.peg.
- ATP [cytosol] + H2O [cytosol] + potassium [periplasm] -> ADP [cytosol] + H+ [periplasm] + potassium [cytosol] + phosphate [cytosol]. H+/K+ Gastric/Non-Gastric P-ATPase And ABC ATPase, periplasmatic (EC 3.6.3.10, 3.6.3.12), no gene assigned.
- 3 H+ + 3 NADPH + Nitrazepam, Benzalin, Neozepam <-> 7-Amino Nitrozepam + 2 H2O + 3 NADP+ in the cytosol. Nitrazepam Microbiota nitroreduction, encoded by 1221258.3.1442.peg or 1221258.3.1886.peg or 1221258.3.843.peg.
- 2 H+ [periplasm] + NADH [cytosol] + NADP+ [cytosol] -> 2 H+ [cytosol] + NAD+ [cytosol] + NADPH [cytosol]. NAD(P) transhydrogenase, periplasmatic (EC 1.6.1.1), no gene assigned.

Genes: 1221258.3.1442.peg, 1221258.3.1886.peg, 1221258.3.843.peg

Subsystem: Drug metabolism